# Cardiolipin Biosynthesis CL(14:0/19:0/21:0/i-22:0) (PW203206)

Organism: Homo sapiens
Category: Metabolic

## Summary
Cardiolipin (CL) is an important component of the inner mitochondrial membrane where it constitutes about 20% of the total lipid composition. It is essential for the optimal function of numerous enzymes that are involved in mitochondrial energy metabolism (Wikipedia). Cardiolipin biosynthesis occurs mainly in the mitochondria, but there also exists an alternative synthesis route for CDP-diacylglycerol that takes place in the endoplasmic reticulum. This second route may supplement this pathway. All membrane-localized enzymes are coloured dark green in the image. First, dihydroxyacetone phosphate (or glycerone phosphate) from glycolysis is used by the cytosolic enzyme glycerol-3-phosphate dehydrogenase [NAD(+)] to synthesize sn-glycerol 3-phosphate. Second, the mitochondrial outer membrane enzyme glycerol-3-phosphate acyltransferase esterifies an acyl-group to the sn-1 position of sn-glycerol 3-phosphate to form 1-acyl-sn-glycerol 3-phosphate (lysophosphatidic acid or LPA). Third, the enzyme 1-acyl-sn-glycerol-3-phosphate acyltransferase converts LPA into phosphatidic acid (PA or 1,2-diacyl-sn-glycerol 3-phosphate) by esterifying an acyl-group to the sn-2 position of the glycerol backbone. PA is then transferred to the inner mitochondrial membrane to continue cardiolipin synthesis. Fourth, magnesium-dependent phosphatidate cytidylyltransferase catalyzes the conversion of PA into CDP-diacylglycerol. Fifth, CDP-diacylglycerol--glycerol-3-phosphate 3-phosphatidyltransferase synthesizes phosphatidylglycerophosphate (PGP). Sixth, phosphatidylglycerophosphatase and protein-tyrosine phosphatase dephosphorylates PGP to form phosphatidylglycerol (PG). Last, cardiolipin synthase catalyzes the synthesis of cardiolipin by transferring a phosphatidyl group from a second CDP-diacylglycerol to PG. It requires a divalent metal cation cofactor.

## References
PMID 16678169, PMID 21173190, PMID 22409430, PMID 16460752